BL (cumbof/muODE): sedoheptulose bisphosphate bypass
Organism: an organism or community that the file does not name
5 reactions and 1 gene.

reaction | equation | compartment | EC | gene rule | PMID
rxn00786_c0: D-fructose-1,6-bisphosphate D-glyceraldehyde-3-phosphate-lyase (glycerone-phosphate-forming) | D-fructose-1,6-bisphosphate <=> Glycerone-phosphate + Glyceraldehyde3-phosphate | cytosol | 4.1.2.13 | CP001095_1_119 | -
rxn01334_c0: Sedoheptulose 1,7-bisphosphate D-glyceraldehyde-3-phosphate-lyase | Sedoheptulose 1,7-bisphosphate <=> D-Erythrose4-phosphate + Glycerone-phosphate | cytosol | 4.1.2.13 | CP001095_1_119 | -
rxn01870_c0: D-Fructose 1-phosphate D-glyceraldehyde-3-phosphate-lyase | D-fructose-1-phosphate <=> Glycerone-phosphate + D-Glyceraldehyde | cytosol | 4.1.2.13 | CP001095_1_119 | -
rxn15116_c0: beta-D-fructose-1,6-bisphosphate D-glyceraldehyde-3-phosphate-lyase (glycerone-phosphate-forming) | 1,6-di-O-phosphonato-beta-D-fructofuranose <=> Glycerone-phosphate + Glyceraldehyde3-phosphate | cytosol | 4.1.2.13 | CP001095_1_119 | -
rxn01343_c0: ATP:Sedoheptulose 7-phosphate 1-phosphotransferase | ATP + Sedoheptulose7-phosphate => H+ + ADP + Sedoheptulose 1,7-bisphosphate | cytosol | 2.7.1.11 | - | -